1,4-dichlorobenzene degradation in an organism or community that the file does not name
Subsystem of GCA_030284685.1 (dienerlab/2026_strain_course), a genome-scale metabolic model of an organism or community that the file does not name. It holds 3 reactions and 1 gene.

1. 3-oxoadipate:NAD+ oxidoreductase, EC 1.3.1.32
   H+ + NADH + Maleylacetate => NAD + 3-Oxoadipate  (cytosol)
   Genes: JASUZV010000005_1_59
   KEGG R02988; MetaNetX MNXR107871

2. 3-oxoadipate:NADP+ oxidoreductase, EC 1.3.1.32
   H+ + NADPH + Maleylacetate => NADP + 3-Oxoadipate  (cytosol)
   Genes: JASUZV010000005_1_59
   KEGG R02989; MetaNetX MNXR107872

3. maleylacetate reductase, EC 1.3.1.32
   H+ + NADH + 5-Methylmaleylacetate => NAD + 2-Methyl-3-oxoadipate  (cytosol)
   Genes: JASUZV010000005_1_59